I46 (AGStecher/OMM12-Resource): (5Z)-dodecenoate biosynthesis I
Organism: [Clostridium] innocuum
45 reactions and 4 genes.

- H+ + NADH + (2E)-Dodecenoyl-[acp] → NAD + Dodecanoyl-ACP in the cytosol. Dodecanoyl-[acyl-carrier protein]:malonyl-CoA C-acyltransferase(decarboxylating, oxoacyl- and enoyl-reducing) (EC 1.3.1.9), encoded by QQR25550_1 or QQR25551_1 or QQR25554_1.
- H+ + Dodecanoyl-ACP + Malonyl-acyl-carrierprotein- → CO2 + 3-oxotetradecanoyl-acp + ACP in the cytosol. dodecanoyl-[acyl-carrier-protein]:malonyl-[acyl-carrier-protein] C-acyltransferase (decarboxylating) (EC 2.3.1.179, 2.3.1.41), encoded by QQR25550_1 or QQR25554_1 or QQR25555_1.
- (R)-3-Hydroxybutanoyl-[acyl-carrier protein] → H2O + But-2-enoyl-[acyl-carrier protein] in the cytosol. (3R)-3-Hydroxybutanoyl-[acyl-carrier-protein] hydro-lyase (EC 4.2.1.59, 4.2.1.58, 4.2.1.60, 4.2.1.61), no gene assigned.
- H+ + NADH + But-2-enoyl-[acyl-carrier protein] → NAD + Butyryl-ACP in the cytosol. Butyryl-[acyl-carrier protein]:malonyl-CoA C-acyltransferase(decarboxylating, oxoacyl- and enoyl-reducing) (EC 1.3.1.9), encoded by QQR25550_1 or QQR25551_1 or QQR25554_1.
- H+ + Butyryl-ACP + Malonyl-acyl-carrierprotein- → CO2 + 3-Oxohexanoyl-[acp] + ACP in the cytosol. butyryl-[acyl-carrier protein]:malonyl-[acyl-carrier-protein] C-acyltransferase (decarboxylating) (EC 2.3.1.179, 2.3.1.41), encoded by QQR25550_1 or QQR25554_1 or QQR25555_1.
- (R)-3-Hydroxyacyl-[acyl-carrier protein] ⇌ H2O + But-2-enoyl-[acyl-carrier protein] in the cytosol. 3-hydroxyacyl-[acyl-carrier-protein] dehydratase (n-C4:0) (EC 4.2.1.59, 4.2.1.58, 4.2.1.60, 4.2.1.61), no gene assigned.
- D-3-Hydroxyhexanoyl-[acp] ⇌ H2O + (2E)-Hexenoyl-[acp] in the cytosol. (3R)-3-Hydroxybutanoyl-[acyl-carrier-protein] hydro-lyase (EC 2.3.1.86), encoded by QQR25550_1 or QQR25554_1.
- H+ + NADH + (2E)-Hexenoyl-[acp] → NAD + Hexanoyl-ACP in the cytosol. Hexanoyl-[acyl-carrier protein]:malonyl-CoA C-acyltransferase(decarboxylating, oxoacyl- and enoyl-reducing) (EC 1.3.1.9), encoded by QQR25550_1 or QQR25551_1 or QQR25554_1.
- H+ + Hexanoyl-ACP + Malonyl-acyl-carrierprotein- → CO2 + 3-oxooctanoyl-acp + ACP in the cytosol. hexanoyl-[acyl-carrier protein]:malonyl-[acyl-carrier-protein] C-acyltransferase (decarboxylating) (EC 2.3.1.179, 2.3.1.41), encoded by QQR25550_1 or QQR25554_1 or QQR25555_1.
- R-3-hydroxypalmitoyl-acyl-carrierprotein- ⇌ H2O + (2E)-Hexadecenoyl-[acp] in the cytosol. (3R)-3-Hydroxypalmitoyl-[acyl-carrier-protein] hydro-lyase (EC 2.3.1.86), encoded by QQR25550_1 or QQR25554_1.
- H+ + NADH + (2E)-Hexadecenoyl-[acp] → NAD + hexadecanoyl-acp in the cytosol. Hexadecanoyl-[acyl-carrier protein]:malonyl-CoA C-acyltransferase(decarboxylating, oxoacyl- and enoyl-reducing) (EC 1.3.1.9), encoded by QQR25550_1 or QQR25551_1 or QQR25554_1.
- H+ + NADH + (2E)-Hexadecenoyl-[acp] → NAD + Palmitoyl-ACP in the cytosol. trans hexadecenoyl-[acp] reductase (EC 1.3.1.9), encoded by QQR25551_1.
- H+ + Malonyl-acyl-carrierprotein- + Palmitoyl-ACP → CO2 + ACP + 3-Oxooctadecanoyl-[acyl-carrier protein] in the cytosol. 3-oxoacyl-[acyl-carrier-protein] synthase (n-C18:0) (EC 2.3.1.179, 2.3.1.41), encoded by QQR25555_1.
- (R)-3-Hydroxydecanoyl-[acyl-carrier protein] ⇌ H2O + (2E)-Decenoyl-[acp] in the cytosol. (3R)-3-Hydroxybutanoyl-[acyl-carrier-protein] hydro-lyase (EC 2.3.1.86), encoded by QQR25550_1 or QQR25554_1.
- H+ + NADH + (2E)-Decenoyl-[acp] → NAD + Decanoyl-ACP in the cytosol. Decanoyl-[acyl-carrier protein]:malonyl-CoA C-acyltransferase(decarboxylating, oxoacyl- and enoyl-reducing) (EC 1.3.1.9), encoded by QQR25550_1 or QQR25551_1 or QQR25554_1.
- H+ + Decanoyl-ACP + Malonyl-acyl-carrierprotein- → CO2 + 3-oxododecanoyl-acp + ACP in the cytosol. Decanoyl-[acyl-carrier protein]:malonyl-[acyl-carrier-protein] C-acyltransferase (decarboxylating) (EC 2.3.1.179, 2.3.1.41), encoded by QQR25550_1 or QQR25554_1 or QQR25555_1.
- (R)-3-Hydroxyoctanoyl-[acyl-carrier protein] → H2O + (2E)-Octenoyl-[acp] in the cytosol. (3R)-3-Hydroxybutanoyl-[acyl-carrier-protein] hydro-lyase (EC 2.3.1.86), encoded by QQR25550_1 or QQR25554_1.
- H+ + NADH + (2E)-Octenoyl-[acp] → NAD + Octanoyl-ACP in the cytosol. Octanoyl-[acyl-carrier protein]:malonyl-CoA C-acyltransferase(decarboxylating, oxoacyl- and enoyl-reducing) (EC 1.3.1.9), encoded by QQR25550_1 or QQR25551_1 or QQR25554_1.
- H+ + Octanoyl-ACP + Malonyl-acyl-carrierprotein- → CO2 + 3-oxodecanoyl-acp + ACP in the cytosol. Octanoyl-[acyl-carrier protein]:malonyl-[acyl-carrier-protein] C-acyltransferase (decarboxylating) (EC 2.3.1.179, 2.3.1.41), encoded by QQR25550_1 or QQR25554_1 or QQR25555_1.
- HMA ⇌ H2O + (2E)-Tetradecenoyl-[acp] in the cytosol. (3R)-3-Hydroxypalmitoyl-[acyl-carrier-protein] hydro-lyase (EC 2.3.1.86), encoded by QQR25550_1 or QQR25554_1.
- H+ + NADH + (2E)-Tetradecenoyl-[acp] → NAD + Myristoyl-ACP in the cytosol. Tetradecanoyl-[acyl-carrier protein]:malonyl-CoA C-acyltransferase(decarboxylating, oxoacyl- and enoyl-reducing) (EC 1.3.1.9), encoded by QQR25550_1 or QQR25551_1 or QQR25554_1.
- H+ + Myristoyl-ACP + Malonyl-acyl-carrierprotein- → CO2 + 3-oxohexadecanoyl-acp + ACP in the cytosol. Tetradecanoyl-[acyl-carrier protein]:malonyl-[acyl-carrier-protein] C-acyltransferase (decarboxylating) (EC 2.3.1.179, 2.3.1.41), encoded by QQR25550_1 or QQR25554_1 or QQR25555_1.
- H+ + NADH + trans-2,3-Dehydroacyl-[acyl-carrier protein] → NAD + Acyl-[acyl-carrier protein] in the cytosol. acyl-[acyl-carrier-protein]:NAD+ oxidoreductase (EC 1.3.1.9), encoded by QQR25551_1.
- R-3-hydroxypalmitoyl-acyl-carrierprotein- ⇌ H2O + 2-Hexadecenoyl-[acyl-carrier protein] in the cytosol. (3R)-3-Hydroxypalmitoyl-[acyl-carrier protein] hydro-lyase (EC 4.2.1.59, 4.2.1.58, 4.2.1.60, 4.2.1.61), no gene assigned.
- H+ + NADH + (2E)-Octadecenoyl-[acp] → NAD + Stearoyl-[acyl-carrier protein] in the cytosol. rxn07579 (EC 1.3.1.9), encoded by QQR25551_1.
- (R)-3-hydroxy-cis-dodec-5-enoyl-[acyl-carrier protein] → H2O + trans-3-cis-5-dodecenoyl-[acyl-carrier protein] in the cytosol. 3-hydroxyacyl-[acyl-carrier-protein] dehydratase (n-C12:1) (EC 4.2.1.59, 4.2.1.58, 4.2.1.60, 4.2.1.61), no gene assigned.
- H+ + NADH + trans-3-cis-5-dodecenoyl-[acyl-carrier protein] ⇌ NAD + cis-dodec-5-enoyl-[acyl-carrier protein] in the cytosol. enoyl-[acyl-carrier-protein] reductase (NADH) (n-C12:1) (EC 1.3.1.9), encoded by QQR25551_1.
- H+ + Malonyl-acyl-carrierprotein- + cis-dodec-5-enoyl-[acyl-carrier protein] → CO2 + ACP + 3-oxo-cis-myristol-7-eoyl-[acyl-carrier protein] in the cytosol. 3-oxoacyl-[acyl-carrier-protein] synthase (n-C14:1) (EC 2.3.1.179, 2.3.1.41), encoded by QQR25555_1.
- (R)-3-hydroxy-cis-myristol-7-eoyl-[acyl-carrier protein] → H2O + trans-3-cis-7-myristoleoyl-[acyl-carrier protein] in the cytosol. 3-hydroxyacyl-[acyl-carrier-protein] dehydratase (n-C14:1) (EC 4.2.1.59, 4.2.1.58, 4.2.1.60, 4.2.1.61), no gene assigned.
- H+ + NADH + trans-3-cis-7-myristoleoyl-[acyl-carrier protein] ⇌ NAD + Tetradecenoyl-ACP in the cytosol. enoyl-[acyl-carrier-protein] reductase (NADH) (n-C14:1) (EC 1.3.1.9), encoded by QQR25551_1.
- H+ + Malonyl-acyl-carrierprotein- + Tetradecenoyl-ACP → CO2 + ACP + 3-oxo-cis-palm-9-eoyl-[acyl-carrier protein] in the cytosol. 3-oxoacyl-[acyl-carrier-protein] synthase (n-C16:1) (EC 2.3.1.179, 2.3.1.41), encoded by QQR25555_1.
- (R)-3-hydroxy-cis-palm-9-eoyl-[acyl-carrier protein] → H2O + trans-3-cis-9-palmitoleoyl-[acyl-carrier protein] in the cytosol. 3-hydroxyacyl-[acyl-carrier-protein] dehydratase (n-C16:1) (EC 4.2.1.59, 4.2.1.58, 4.2.1.60, 4.2.1.61), no gene assigned.
- H+ + NADH + trans-3-cis-9-palmitoleoyl-[acyl-carrier protein] ⇌ NAD + Hexadecenoyl-ACP in the cytosol. enoyl-[acyl-carrier-protein] reductase (NADH) (n-C16:1) (EC 1.3.1.9), encoded by QQR25551_1.
- H+ + Malonyl-acyl-carrierprotein- + Hexadecenoyl-ACP → CO2 + ACP + 3-oxo-cis-vacc-11-enoyl-[acyl-carrier protein] in the cytosol. 3-oxoacyl-[acyl-carrier-protein] synthase (n-C18:1) (EC 2.3.1.179, 2.3.1.41), encoded by QQR25555_1.
- R-3-Hydroxyoctadecanoyl-acyl-carrierprotein- → H2O + trans-octadec-2-enoyl-[acyl-carrier protein] in the cytosol. 3-hydroxyacyl-[acyl-carrier-protein] dehydratase (n-C18:0) (EC 4.2.1.59, 4.2.1.58, 4.2.1.60, 4.2.1.61), no gene assigned.
- (R)-3-hydroxy-cis-vacc-11-enoyl-[acyl-carrier protein] → H2O + trans-3-cis-11-vacceoyl-[acyl-carrier protein] in the cytosol. 3-hydroxyacyl-[acyl-carrier-protein] dehydratase (n-C18:1) (EC 4.2.1.59, 4.2.1.58, 4.2.1.60, 4.2.1.61), no gene assigned.
- H+ + NADH + trans-3-cis-11-vacceoyl-[acyl-carrier protein] ⇌ NAD + Octadecenoyl-ACP in the cytosol. enoyl-[acyl-carrier-protein] reductase (NADH) (n-C18:1) (EC 1.3.1.9), encoded by QQR25551_1.
- H+ + Malonyl-acyl-carrierprotein- + cis-dec-3-enoyl-[acyl-carrier protein] → CO2 + ACP + 3-oxo-cis-dodec-5-enoyl-[acyl-carrier protein] in the cytosol. 3-oxoacyl-[acyl-carrier-protein] synthase (n-C12:1) (EC 2.3.1.179, 2.3.1.41), encoded by QQR25555_1.
- 12 H+ + 8 NADPH + 4 Malonyl-acyl-carrierprotein- + Iso-C6:0 ACP → 4 H2O + 4 CO2 + 8 NADP + 4 ACP + Iso-C14:0 ACP in the cytosol. b-ketoacyl synthetase (Iso-C14:0) (EC 2.3.1.179, 2.3.1.41), encoded by QQR25555_1.
- 12 H+ + 8 NADPH + 4 Malonyl-acyl-carrierprotein- + Iso-C7:0 ACP → 4 H2O + 4 CO2 + 8 NADP + 4 ACP + iso-C15:0 ACP in the cytosol. b-ketoacyl synthetase (Iso-C15:0) (EC 2.3.1.179, 2.3.1.41), encoded by QQR25555_1.
- 15 H+ + 10 NADPH + 5 Malonyl-acyl-carrierprotein- + Fatty Acid (n-C5:0 ACP) → 5 H2O + 5 CO2 + 10 NADP + 5 ACP + pentadecanoyl-ACP (n-C15:0ACP) in the cytosol. b-ketoacyl synthetase (C15:0) (EC 2.3.1.179, 2.3.1.41), encoded by QQR25555_1.
- 15 H+ + 10 NADPH + 5 Malonyl-acyl-carrierprotein- + Iso-C6:0 ACP → 5 H2O + 5 CO2 + 10 NADP + 5 ACP + Iso-C16:0 ACP in the cytosol. b-ketoacyl synthetase (Iso-C16:0) (EC 2.3.1.179, 2.3.1.41), encoded by QQR25555_1.
- 18 H+ + 12 NADPH + 6 Malonyl-acyl-carrierprotein- + Fatty Acid (n-C5:0 ACP) → 6 H2O + 6 CO2 + 12 NADP + 6 ACP + heptadecanoyl-ACP (n-C17:0ACP) in the cytosol. b-ketoacyl synthetase (C17:0) (EC 2.3.1.179, 2.3.1.41), encoded by QQR25555_1.
- H+ + Malonyl-acyl-carrierprotein- → CO2 + Acetyl-ACP in the cytosol. MALONYL-ACPDECARBOX-RXN (EC 2.3.1.179, 2.3.1.41), encoded by QQR25555_1.
- H+ + Malonyl-acyl-carrierprotein- + Acetyl-ACP → CO2 + Acetoacetyl-ACP + ACP in the cytosol. Acyl-[acyl-carrier-protein]:malonyl-[acyl-carrier-protein] C-acyltransferase (decarboxylating) (EC 2.3.1.179, 2.3.1.41), encoded by QQR25550_1 or QQR25554_1 or QQR25555_1.